One subsystem of Aliivibrio_salmonicida_A_A25_bc69_testmultiplegenomes (TheMEMOLab/SalmonMicrobialGenomeAtlas_SMGA), a genome-scale metabolic model of Aliivibrio salmonicida: 14 reactions and 22 genes.
The model file names no subsystems; reactions are grouped by the subsystem or pathway that their identifiers have in BiGG, VMH, KEGG or MetaCyc, so a group may be only a fragment of its pathway.

1. NAD plus phosphohydrolase, EC 3.6.1.22, 3.6.1.9
   H2O + NAD+ => 2 H+ + AMP + NMN  (cytosol)
   Genes: Aliivibrio_salmonicida_A_A25_bc69__testmultiplegenomes.RAST.CDS.2679 or Aliivibrio_salmonicida_A_A25_bc69__testmultiplegenomes.RAST.CDS.2678

2. ATP nicotinamide nucleotide adenylyltransferase, EC 2.7.7.1, 2.7.7.18
   ATP + NMN => Diphosphate + NAD+  (cytosol)
   Genes: Aliivibrio_salmonicida_A_A25_bc69__testmultiplegenomes.RAST.CDS.3075 or Aliivibrio_salmonicida_A_A25_bc69__testmultiplegenomes.RAST.CDS.3076

3. Nicotinamide D ribonucleotide amidohydrolase, EC 3.5.1.42
   H2O + NMN <=> Ammonium + Nicotinate D-ribonucleotide  (cytosol)
   Genes: Aliivibrio_salmonicida_A_A25_bc69__testmultiplegenomes.RAST.CDS.521

4. ATP nicotinamide nucleotide adenylyltransferase, EC 2.7.7.1, 2.7.7.18
   ATP + Nicotinate D-ribonucleotide <=> Diphosphate + Deamino-NAD+  (cytosol)
   Genes: Aliivibrio_salmonicida_A_A25_bc69__testmultiplegenomes.RAST.CDS.3076 or Aliivibrio_salmonicida_A_A25_bc69__testmultiplegenomes.RAST.CDS.3075

5. deamido NAD plus ammonia ligase AMP forming, EC 6.3.1.5, 6.3.5.1
   ATP + Ammonium + Deamino-NAD+ => 2 H+ + Diphosphate + AMP + NAD+  (cytosol)
   Genes: Aliivibrio_salmonicida_A_A25_bc69__testmultiplegenomes.RAST.CDS.3077

6. Nicotinate D ribonucleotide phosphohydrolase, EC 3.1.3.5
   H2O + Nicotinate D-ribonucleotide => Phosphate + Nicotinate D-ribonucleoside  (cytosol)
   Genes: Aliivibrio_salmonicida_A_A25_bc69__testmultiplegenomes.RAST.CDS.2355 or (Aliivibrio_salmonicida_A_A25_bc69__testmultiplegenomes.RAST.CDS.792 or Aliivibrio_salmonicida_A_A25_bc69__testmultiplegenomes.RAST.CDS.3355 or Aliivibrio_salmonicida_A_A25_bc69__testmultiplegenomes.RAST.CDS.1101 or Aliivibrio_salmonicida_A_A25_bc69__testmultiplegenomes.RAST.CDS.1100) or (Aliivibrio_salmonicida_A_A25_bc69__testmultiplegenomes.RAST.CDS.45 or Aliivibrio_salmonicida_A_A25_bc69__testmultiplegenomes.RAST.CDS.2355)

7. Nicotinate D ribonucleoside orthophosphate ribosyltransferase, EC 2.4.2.1
   Phosphate + Nicotinate D-ribonucleoside <=> H+ + Alpha-D-Ribose 1-phosphate + Nicotinate  (cytosol)
   Genes: Aliivibrio_salmonicida_A_A25_bc69__testmultiplegenomes.RAST.CDS.509 or Aliivibrio_salmonicida_A_A25_bc69__testmultiplegenomes.RAST.CDS.3347

8. N Ribosylnicotinamide orthophosphate ribosyltransferase, EC 2.4.2.1
   Phosphate + N Ribosylnicotinamide <=> H+ + Alpha-D-Ribose 1-phosphate + Nicotinamide  (cytosol)
   Genes: (Aliivibrio_salmonicida_A_A25_bc69__testmultiplegenomes.RAST.CDS.3347 or Aliivibrio_salmonicida_A_A25_bc69__testmultiplegenomes.RAST.CDS.509) or Aliivibrio_salmonicida_A_A25_bc69__testmultiplegenomes.RAST.CDS.1520

9. Nicotinamide ribonucleotide phosphohydrolase, EC 3.1.3.5
   H2O + NMN => Phosphate + N Ribosylnicotinamide  (cytosol)
   Genes: (Aliivibrio_salmonicida_A_A25_bc69__testmultiplegenomes.RAST.CDS.1100 or Aliivibrio_salmonicida_A_A25_bc69__testmultiplegenomes.RAST.CDS.1101 or Aliivibrio_salmonicida_A_A25_bc69__testmultiplegenomes.RAST.CDS.792 or Aliivibrio_salmonicida_A_A25_bc69__testmultiplegenomes.RAST.CDS.3355) or Aliivibrio_salmonicida_A_A25_bc69__testmultiplegenomes.RAST.CDS.2355

10. ATP NAD plus 2 phosphotransferase, EC 2.7.1.23
   ATP + NAD+ <=> H+ + ADP + NADP+  (cytosol)
   Genes: Aliivibrio_salmonicida_A_A25_bc69__testmultiplegenomes.RAST.CDS.2308

11. NADPH NAD plus oxidoreductase, EC 1.6.1.1, 1.6.1.2, 1.6.1.3
   NAD+ + NADPH => NADH + NADP+  (cytosol)
   Genes: Aliivibrio_salmonicida_A_A25_bc69__testmultiplegenomes.RAST.CDS.3060 or Aliivibrio_salmonicida_A_A25_bc69__testmultiplegenomes.RAST.CDS.2713 or Aliivibrio_salmonicida_A_A25_bc69__testmultiplegenomes.RAST.CDS.3060 or Aliivibrio_salmonicida_A_A25_bc69__testmultiplegenomes.RAST.CDS.3059

12. L aspartate oxygen oxidoreductase, EC 1.4.3.16
   O2 + L-Aspartate => H+ + Hydrogen peroxide + Iminoaspartate  (cytosol)
   Genes: Aliivibrio_salmonicida_A_A25_bc69__testmultiplegenomes.RAST.CDS.2378

13. glycerone phosphate iminosuccinate alkyltransferase cyclizing, EC 2.5.1.72
   Iminoaspartate + Dihydroxyacetone phosphate => 2 H2O + Phosphate + Quinolinate  (cytosol)
   Genes: Aliivibrio_salmonicida_A_A25_bc69__testmultiplegenomes.RAST.CDS.1852

14. Nicotinate nucleotide pyrophosphate phosphoribosyltransferase carboxylating, EC 2.4.2.19
   H+ + 5-Phospho-alpha-D-ribose 1-diphosphate + Quinolinate => Diphosphate + CO2 + Nicotinate D-ribonucleotide  (cytosol)
   Genes: Aliivibrio_salmonicida_A_A25_bc69__testmultiplegenomes.RAST.CDS.2469

Subsystem: Nicotinate and nicotinamide metabolism